A KEGG organism pathway
Organism: Paramicrobacterium salitolerans CJ85
Projected from a reference pathway through KEGG orthologs, so not all of it need apply to this organism.
Only part of this genome's gene assignments is listed here.

## Reaction sequence 1 (genes listed for only part of it)
1) beta-D-Glucose 6-phosphate <=> D-Glucono-1,5-lactone 6-phosphate. Reaction R02736 or R10907.
2) D-Glucono-1,5-lactone 6-phosphate <=> 6-Phospho-D-gluconate. Reaction R02035.
3) 6-Phospho-D-gluconate <=> D-Ribulose 5-phosphate. 6-Phospho-D-gluconate + NADP+ <=> D-Ribulose 5-phosphate + CO2 + NADPH + H+ (R01528, EC 1.1.1.44). Catalysed by 6-phosphogluconate dehydrogenase: gndA (ACSAGD_04235), gnd (ACSAGD_14775). Alternatively: 6-Phospho-D-gluconate + NAD+ <=> D-Ribulose 5-phosphate + CO2 + NADH + H+ (R10221, EC 1.1.1.343). Catalysed by 6-phosphogluconate dehydrogenase: gndA, gnd.

## Further reactions
  Catechol <=> 2-Hydroxymuconate semialdehyde. Catechol + Oxygen <=> 2-Hydroxymuconate semialdehyde (R00816, EC 1.13.11.2). Catalysed by catechol 2,3-dioxygenase: ACSAGD_11345.
  4-Methylcatechol <=> 2-Hydroxy-5-methyl-cis,cis-muconic semialdehyde. 4-Methylcatechol + Oxygen <=> 2-Hydroxy-5-methyl-cis,cis-muconic semialdehyde (R05295, EC 1.13.11.2). Catalysed by catechol 2,3-dioxygenase: ACSAGD_11345.
  Succinate <=> Succinyl-CoA. ATP + Succinate + CoA <=> ADP + Orthophosphate + Succinyl-CoA (R00405, EC 6.2.1.5). Catalysed by succinyl-CoA synthetase alpha subunit: sucD (ACSAGD_02920); succinyl-CoA synthetase beta subunit: sucC (ACSAGD_02915).
  Acetate <=> Acetyl-CoA. ATP + Acetate + CoA <=> AMP + Diphosphate + Acetyl-CoA (R00235, EC 6.2.1.1). Catalysed by acetyl-CoA synthetase: acs (ACSAGD_09540).
  Ascorbate <=> L-Ascorbate 6-phosphate. Protein N(pi)-phospho-L-histidine + Ascorbate <=> Protein histidine + L-Ascorbate 6-phosphate (R07671, EC 2.7.1.194). Catalysed by ascorbate PTS system EIIC component: ACSAGD_13710.
  Sulfate <=> Adenylyl sulfate. ATP + Sulfate <=> Diphosphate + Adenylyl sulfate (R00529, EC 2.7.7.4). Catalysed by sulfate adenylyltransferase subunit 2: cysD (ACSAGD_11230).
  Pyruvate <=> Phosphoenolpyruvate. ATP + Pyruvate <=> ADP + Phosphoenolpyruvate (R00200, EC 2.7.1.40). Catalysed by pyruvate kinase: pyk (ACSAGD_06500).
  Pyruvate <=> Acetyl-CoA. Pyruvate + CoA + NAD+ <=> Acetyl-CoA + CO2 + NADH + H+ (R00209, EC 1.2.1.104). Catalysed by dihydrolipoyl dehydrogenase: lpdA (ACSAGD_06950).
  2-Oxoglutarate <=> Succinyl-CoA. 2-Oxoglutarate + CoA + NAD+ <=> Succinyl-CoA + CO2 + NADH + H+ (R08549, EC 1.2.1.105). Catalysed by dihydrolipoyl dehydrogenase: lpdA.
  L-Glutamate <=> L-Glutamyl-tRNA(Glu). tRNA(Glu) + L-Glutamate + ATP <=> L-Glutamyl-tRNA(Glu) + Diphosphate + AMP (R05578, EC 6.1.1.17). Catalysed by glutamyl-tRNA synthetase: gltX (ACSAGD_05365).
  2,3-Dihydroxytoluene <=> 2-Hydroxy-6-keto-2,4-heptadienoate. 2,3-Dihydroxytoluene + Oxygen <=> 2-Hydroxy-6-keto-2,4-heptadienoate (R04089, EC 1.13.11.2). Catalysed by catechol 2,3-dioxygenase: ACSAGD_11345.
  beta-D-Glucose <=> beta-D-Glucose 6-phosphate. Polyphosphate + beta-D-Glucose <=> Polyphosphate + beta-D-Glucose 6-phosphate (R02187, EC 2.7.1.63). Catalysed by polyphosphate glucokinase: ppgK (ACSAGD_07005).
  alpha-D-Glucose <=> alpha-D-Glucose 6-phosphate. Polyphosphate + alpha-D-Glucose <=> Polyphosphate + alpha-D-Glucose 6-phosphate (R02189, EC 2.7.1.63). Catalysed by polyphosphate glucokinase: ppgK.
  D-Glucose 1-phosphate <=> alpha-D-Glucose 6-phosphate (R00959, EC 5.4.2.2). Catalysed by phosphoglucomutase: pgm (ACSAGD_01460).
  2-Deoxy-5-keto-D-gluconic acid <=> 2-Deoxy-5-keto-D-gluconic acid 6-phosphate. 2-Deoxy-5-keto-D-gluconic acid + ATP <=> 2-Deoxy-5-keto-D-gluconic acid 6-phosphate + ADP (R05661, EC 2.7.1.92). Catalysed by 5-dehydro-2-deoxygluconokinase: iolC (ACSAGD_14620).
  LL-2,6-Diaminoheptanedioate <=> meso-2,6-Diaminoheptanedioate (R02735, EC 5.1.1.7). Catalysed by diaminopimelate epimerase: dapF (ACSAGD_07970).
  2,3,4,5-Tetrahydrodipicolinate <=> N-Succinyl-2-L-amino-6-oxoheptanedioate. Succinyl-CoA + 2,3,4,5-Tetrahydrodipicolinate + H2O <=> CoA + N-Succinyl-2-L-amino-6-oxoheptanedioate (R04365, EC 2.3.1.117). Catalysed by 2,3,4,5-tetrahydropyridine-2,6-dicarboxylate N-succinyltransferase: dapD (ACSAGD_04905).
  3-Sulfocatechol <=> 2-Hydroxymuconate. 3-Sulfocatechol + Oxygen + H2O <=> 2-Hydroxymuconate + Sulfite (R07795, EC 1.13.11.2). Catalysed by catechol 2,3-dioxygenase: ACSAGD_11345.
  3-Vinylcatechol <=> 2-Hydroxy-6-oxoocta-2,4,7-trienoate. 3-Vinylcatechol + Oxygen <=> 2-Hydroxy-6-oxoocta-2,4,7-trienoate (R05404, EC 1.13.11.2). Catalysed by catechol 2,3-dioxygenase: ACSAGD_11345.
  4-Chlorocatechol <=> 5-Chloro-2-hydroxymuconic semialdehyde. 4-Chlorocatechol + Oxygen <=> 5-Chloro-2-hydroxymuconic semialdehyde (R05406, EC 1.13.11.2). Catalysed by catechol 2,3-dioxygenase: ACSAGD_11345.

## Other genes on the map
  prpB (ACSAGD_00745): methylisocitrate lyase [K03417; EC 4.1.3.30]

This pathway is Microbial metabolism in diverse environments - Paramicrobacterium salitolerans CJ85.
KEGG pathway psae01120
Class: Pathway map
